AGORA2 Escherichia coli IAI39: Nucleotide interconversion
Organism: Escherichia coli IAI39
85 reactions and 74 genes.

- 2,3-cyclic UMP(1-) + H2O -> 3-UMP(2-) + H+ in the cytosol. 2,3-Cyclic UMP 3-nucleotidohydrolase (EC 3.1.4.16), encoded by ECIAI39_4685.
- 2,3-Cyclic CMP + H2O -> 3-cmp + H+ in the cytosol. 2,3-Cyclic CMP 3-nucleotidohydrolase (EC 3.1.4.16), encoded by ECIAI39_4685.
- 2,3-Cyclic AMP + H2O -> 3-AMP(2-) + H+ in the cytosol. 2,3-Cyclic AMP 3-nucleotidohydrolase (EC 3.1.4.16), encoded by ECIAI39_4685.
- 2,3-Cyclic GMP + H2O -> 3-GMP + H+ in the cytosol. 2,3-Cyclic GMP 3-nucleotidohydrolase (EC 3.1.4.16), encoded by ECIAI39_4685.
- AMP + ATP <-> 2 ADP in the cytosol. Adenylate Kinase (EC 2.7.4.3), encoded by 585057.6.210_17.peg.
- AMP + GTP <-> ADP + GDP in the cytosol. Adentylate Kinase (GTP) (EC 2.7.4.10, 2.7.4.4), encoded by 585057.6.210_17.peg.
- ATP -> 3,5-cyclic AMP(1-) + Diphosphate in the cytosol. Adenylate Cyclase (EC 4.6.1.1), encoded by (YP_002408912.1 or ECIAI39_3550 or ECIAI39_2984) or (YP_002408912.1 or ECIAI39_3550 or ECIAI39_2984).
- 3,5-cyclic AMP(1-) + H2O -> AMP + H+ in the cytosol. 3, 5-Cyclic-Nucleotide Phosphodiesterase (EC 3.1.4.17, 3.1.4.53), encoded by ECIAI39_3529.
- ADPribose + H2O -> AMP + 2 H+ + alpha-D-Ribose 5-phosphate in the cytosol. ADPribose Diphosphatase (EC 3.6.1.13), encoded by ECIAI39_3531.
- AMP + H2O -> Adenine + alpha-D-Ribose 5-phosphate in the cytosol. AMP nucleosidase (EC 3.2.2.4), encoded by ECIAI39_1063 or YP_002407078.1.
- Adenine + H2O + H+ -> Hypoxanthine + Ammonium in the cytosol. adenine deaminase (EC 3.5.4.2), encoded by ECIAI39_4265.
- H2O + Hypoxanthine + NAD+ -> H+ + NADH + Xanthine in the cytosol. hypoxanthine dehydrogenase (EC 1.17.1.4), encoded by ECIAI39_3281 or ECIAI39_3282 or ECIAI39_3283.
- phosphate + xanthosine <-> alpha-D-Ribose 1-phosphate + Xanthine in the cytosol. Purine-Nucleoside Phosphorylase (Xanthosine) (EC 2.4.2.-, 2.4.2.1), encoded by (YP_002408500.1 or ECIAI39_4916 or YP_002410761.1) or ECIAI39_2550.
- Adenosine + phosphate <-> Adenine + alpha-D-Ribose 1-phosphate in the cytosol. Purine-Nucleoside Phosphorylase (Adenosine) (EC 2.4.2.1), encoded by (ECIAI39_4916 or YP_002410761.1 or YP_002408500.1) or ECIAI39_2550.
- P(1),P(4)-bis(5-adenosyl) tetraphosphate(4-) + H2O -> 2 ADP + 2 H+ in the cytosol. Ap4A hydrolase (EC 3.6.1.41), encoded by ECIAI39_0052.
- H2O + adenosine 3,5-bismonophosphate(4-) -> AMP + phosphate in the cytosol. 3, 5-Bisphosphate Nucleotidase (EC 3.1.3.7, 3.1.3.97), encoded by ECIAI39_4686.
- 3,5-Cyclic nucleotide + H2O <-> Nucleoside 5-phosphate in the cytosol. 3,5-Cyclic-nucleotide 5-nucleotidohydrolase, encoded by ECIAI39_3529.
- ATP + Cytidine -> ADP + CMP + H+ in the cytosol. ATPcytidine 5-Phosphotransferase (EC 2.7.1.213, 2.7.1.48), encoded by ECIAI39_0947 or YP_002406969.1 or (ECIAI39_3225 or YP_002409149.1).
- Cytidine + GTP -> CMP + GDP + H+ in the cytosol. cytidine kinase (GTP) (EC 2.7.1.213, 2.7.1.48), encoded by ECIAI39_0947 or YP_002406969.1 or (YP_002409149.1 or ECIAI39_3225).
- ATP + CMP <-> ADP + CDP in the cytosol. Cytidylate Kinase (CMP) (EC 2.7.4.14, 2.7.4.25), encoded by ECIAI39_2237 or YP_002408200.1.
- AMP + CTP <-> ADP + CDP in the cytosol. adenylate kinase (CTP), encoded by 585057.6.210_17.peg.
- ATP + CDP <-> ADP + CTP in the cytosol. Nucleoside-Diphosphate Kinase (ATP:CDP) (EC 2.7.4.6), encoded by ECIAI39_2719 or YP_002408657.1.
- CTP + H2O + H+ -> Ammonium + UTP in the cytosol. dCTP deaminase (EC 3.5.4.13), encoded by YP_002406970.1 or ECIAI39_0948.
- ATP + Ammonium + UTP -> ADP + CTP + 2 H+ + phosphate in the cytosol. CTP Synthase (NH3) (EC 6.3.4.2), encoded by ECIAI39_3199 or (YP_002409571.1 or ECIAI39_3668).
- CTP + Reduced thioredoxin -> dCTP + H2O + Oxidized thioredoxin in the cytosol. ribonucleoside-triphosphate reductase (CTP) (EC 1.17.4.2), encoded by ECIAI39_4713.
- AMP + dCTP <-> ADP + dCDP in the cytosol. adenylate kinase (dCTP), encoded by 585057.6.210_17.peg.
- ATP + dCMP <-> ADP + dCDP in the cytosol. Cytidylate Kinase (dCMP) (EC 2.7.4.13, 2.7.4.14, 2.7.4.25), encoded by YP_002408200.1 or ECIAI39_2237.
- ATP + dCDP <-> ADP + dCTP in the cytosol. Nucleoside-Diphosphate Kinase (ATP:dCDP) (EC 2.7.4.6), encoded by YP_002408657.1 or ECIAI39_2719.
- dCTP + H2O + H+ -> dUTP + Ammonium in the cytosol. dCTP deaminase (EC 3.5.4.13), encoded by YP_002406970.1 or ECIAI39_0948.
- AMP + dUTP <-> ADP + dUDP in the cytosol. adenylate kinase (dUTP), encoded by 585057.6.210_17.peg.
- ATP + dUDP <-> ADP + dUTP in the cytosol. Nucleoside-Diphosphate Kinase (ATP:dUDP) (EC 2.7.4.6), encoded by ECIAI39_2719 or YP_002408657.1.
- ATP + dUMP <-> ADP + dUDP in the cytosol. ATP:dUMP Phosphotransferase (EC 3.2.1.18), encoded by YP_002406219.1 or (YP_002410046.1 or ECIAI39_4518 or ECIAI39_4170).
- Cytidine + UTP -> CMP + H+ + UDP in the cytosol. UTPcytidine 5-phosphotransferase (EC 2.7.1.48), encoded by ECIAI39_0947 or YP_002406969.1 or (YP_002409149.1 or ECIAI39_3225).
- ATP + UDP <-> ADP + UTP in the cytosol. Nucleoside-Diphosphate Kinase (ATP:UDP) (EC 2.7.4.6), encoded by 585057.6.2827_16.peg.
- Reduced thioredoxin + UTP -> dUTP + H2O + Oxidized thioredoxin in the cytosol. ribonucleoside-triphosphate reductase (UTP) (EC 1.17.4.2), encoded by ECIAI39_4713.
- AMP + UTP <-> ADP + UDP in the cytosol. Uridine triphosphate:AMP phosphotransferase (EC 2.7.4.10), encoded by 585057.6.210_17.peg.
- CDP + Reduced thioredoxin -> dCDP + H2O + Oxidized thioredoxin in the cytosol. Ribonucleoside-Diphosphate Reductase (CDP) (EC 1.17.4.1), encoded by ECIAI39_2377 or (ECIAI39_2864 and ECIAI39_2866 and ECIAI39_2865) or ECIAI39_2376.
- ATP + dGMP <-> ADP + dGDP in the cytosol. Deoxyguanylate Kinase (dGMP:ATP) (EC 2.7.4.12, 2.7.4.13, 2.7.4.8), encoded by (ECIAI39_4170 or ECIAI39_4518 or YP_002410046.1) or (YP_002410046.1 or ECIAI39_4170 or ECIAI39_4518).
- AMP + dGTP <-> ADP + dGDP in the cytosol. adenylate kinase (dGTP), encoded by 585057.6.210_17.peg.
- ATP + dGDP <-> ADP + dGTP in the cytosol. Nucleoside-Diphosphate Kinase (ATP:dGDP) (EC 2.7.4.6), encoded by YP_002408657.1 or ECIAI39_2719.
- dGTP + H2O -> Deoxyguanosine + triphosphate(5-) in the cytosol. Nucleoside triphosphate tripolyhydrolase (EC 3.1.5.1), encoded by YP_002406210.1.
- AMP + triphosphate(5-) <-> ADP + Diphosphate in the cytosol. adenylate kinase (Inorganic triphosphate) (EC 2.7.4.3), encoded by ECIAI39_0197 or YP_002406243.1.
- ATP + Deoxyuridine -> ADP + dUMP + H+ in the cytosol. Deoxyuridine Kinase (ATP:Deoxyuridine) (EC 2.7.1.145, 2.7.1.21), encoded by (YP_002407573.1 or ECIAI39_1573) or YP_002408870.1.
- dUMP + 5,10-Methylenetetrahydrofolate -> 7,8-Dihydrofolate + dTMP in the cytosol. Thymidylate Synthase (EC 2.1.1.45), encoded by 585057.6.3373_20.peg.
- ATP + dTMP -> ADP + dTDP in the cytosol. DTMP Kinase (EC 2.7.4.12, 2.7.4.13, 2.7.4.9), encoded by ECIAI39_2063 or YP_002408028.1.
- AMP + dTTP <-> ADP + dTDP in the cytosol. adenylate kinase (dTTP), encoded by 585057.6.210_17.peg.
- ATP + dTDP <-> ADP + dTTP in the cytosol. Nucleoside-Diphosphate Kinase (ATP:dTDP) (EC 2.7.4.6), encoded by ECIAI39_2719 or YP_002408657.1.
- Deoxyuridine + phosphate <-> 2-Deoxy-D-ribose 1-phosphate + uracil in the cytosol. Deoxyuridine Phosphorylase (EC 2.4.2.1, 2.4.2.2, 2.4.2.3, 2.4.2.4), encoded by YP_002408500.1 or ECIAI39_4916 or YP_002410761.1.
- Guanosine 3-diphosphate 5-triphosphate + H2O -> H+ + phosphate + Guanosine 3,5-bis(diphosphate) in the cytosol. guanosine-5-triphosphate,3-diphosphate diphosphatase (EC 3.6.1.40), encoded by ECIAI39_3008.
- H2O + Guanosine 3,5-bis(diphosphate) -> GDP + Diphosphate in the cytosol. guanosine-3,5-bis(diphosphate) 3-diphosphatase (EC 3.1.7.2), encoded by ECIAI39_4172 or ECIAI39_3203.
- H2O + Inosine -> Hypoxanthine + D-ribose in the cytosol. Inosine hydrolase (EC 3.2.2.8), encoded by ECIAI39_0031 or ECIAI39_2302.
- ATP + GDP <-> ADP + GTP in the cytosol. Nucleoside-Diphosphate Kinase (ATP:GDP) (EC 2.7.4.6), encoded by ECIAI39_2719 or YP_002408657.1.
- ATP + Nucleoside phosphate <-> ADP + Nucleoside diphosphate in the cytosol. ATP:nucleoside-phosphate phosphotransferase, encoded by YP_002410046.1 or ECIAI39_4518 or ECIAI39_4170.
- dAMP(2-) + H2O -> 2-deoxyadenosine + phosphate in the cytosol. 5-Nucleotidase (dAMP) (EC 3.1.3.5, 3.1.3.89), encoded by ECIAI39_3048 or ECIAI39_3052 or ECIAI39_3051.
- 2-deoxyadenosine + H2O + H+ -> Deoxyinosine + Ammonium in the cytosol. Deoxyadenosine Deaminase (EC 3.5.4.4), encoded by YP_002407439.1 or ECIAI39_1434.
- AMP + H2O -> Adenosine + phosphate in the cytosol. 5-Nucleotidase (AMP) (EC 3.1.3.5), encoded by ECIAI39_3051 or ECIAI39_3048 or ECIAI39_3052.
- Adenosine + ATP -> ADP + AMP + H+ in the cytosol. Adenosine Kinase (EC 2.7.1.20, 2.7.1.74), encoded by YP_002406153.1 or ECIAI39_0104.
- dGMP + H2O -> Deoxyguanosine + phosphate in the cytosol. 5-Nucleotidase (dGMP) (EC 3.1.3.5, 3.1.3.89), encoded by ECIAI39_3052 or ECIAI39_3048 or ECIAI39_3051.
- 3,5-cyclic GMP(1-) + H2O -> GMP + H+ in the cytosol. 3, 5-Cyclic-Nucleotide Phosphodiesterase (EC 3.1.4.17, 3.1.4.35), encoded by ECIAI39_3529.
- ATP + GMP <-> ADP + GDP in the cytosol. Guanylate Kinase (GMP:ATP) (EC 2.7.4.8), encoded by (ECIAI39_4518 or ECIAI39_4170 or YP_002410046.1) or (YP_002410046.1 or ECIAI39_4170 or ECIAI39_4518).
- dATP + GMP <-> dADP + GDP in the cytosol. guanylate kinase (GMPdATP) (EC 2.7.4.8), encoded by YP_002410046.1 or ECIAI39_4518 or ECIAI39_4170.
- AMP + dATP <-> ADP + dADP in the cytosol. adenylate kinase (dATP), encoded by 585057.6.210_17.peg.
- ATP + dADP <-> ADP + dATP in the cytosol. Nucleoside-Diphosphate Kinase (ATP:dADP) (EC 2.7.4.6), encoded by YP_002408657.1 or ECIAI39_2719.
- ATP + dAMP(2-) <-> ADP + dADP in the cytosol. ATP:AMP Phosphotransferase Ec:2.7.4.11, encoded by (YP_002406243.1 or ECIAI39_0197) or YP_002406936.1.
- GMP + 2 H+ + NADPH -> IMP + NADP+ + Ammonium in the cytosol. GMP Reductase (EC 1.7.1.7), encoded by 585057.6.115.peg.
- L-aspartate + GTP + IMP -> N6-(1,2-Dicarboxyethyl)-AMP + GDP + 2 H+ + phosphate in the cytosol. Adenylosuccinate Synthase (EC 6.3.4.4), encoded by 585057.6.4788.peg.
- H2O + IMP + NAD+ -> H+ + NADH + Xanthosine 5-phosphate in the cytosol. IMP Dehydrogenase (EC 1.1.1.205), encoded by 585057.6.2812_19.peg.
- ATP + L-glutamine + H2O + Xanthosine 5-phosphate -> AMP + L-glutamate + GMP + 2 H+ + Diphosphate in the cytosol. GMP Synthase (EC 6.3.5.2), encoded by 585057.6.2813_17.peg.
- GMP + H2O -> Guanosine + phosphate in the cytosol. 5-Nucleotidase (GMP) (EC 3.1.3.5), encoded by ECIAI39_3048 or ECIAI39_3052 or ECIAI39_3051.
- Guanosine + H2O -> Guanine + D-ribose in the cytosol. Guanosine ribohydrolase (EC 3.2.2.1), encoded by ECIAI39_2302 or ECIAI39_0031.
- ATP + Guanosine -> ADP + GMP + H+ in the cytosol. guanosine kinase (EC 2.7.1.73), encoded by ECIAI39_0194.
- Guanosine + H2O + H+ <-> Ammonium + xanthosine in the cytosol. Guanosine Aminohydrolase (EC 3.5.4.15), encoded by ECIAI39_0992.
- H2O + xanthosine -> D-ribose + Xanthine in the cytosol. Xanthosine hydrolase (EC 3.2.2.8), encoded by ECIAI39_0031 or ECIAI39_2302.
- H2O + Xanthosine 5-phosphate -> phosphate + xanthosine in the cytosol. 5-Nucleotidase (XMP) (EC 3.1.3.5), encoded by ECIAI39_3052 or ECIAI39_3048 or ECIAI39_3051.
- ADP + Reduced thioredoxin -> dADP + H2O + Oxidized thioredoxin in the cytosol. Ribonucleoside-Diphosphate Reductase (ADP) (EC 1.17.4.1), encoded by ECIAI39_2377 or (ECIAI39_2865 and ECIAI39_2866 and ECIAI39_2864) or ECIAI39_2376.
- GDP + Reduced thioredoxin -> dGDP + H2O + Oxidized thioredoxin in the cytosol. Ribonucleoside-Diphosphate Reductase (GDP) (EC 1.17.4.1), encoded by ECIAI39_2377 or (ECIAI39_2865 and ECIAI39_2866 and ECIAI39_2864) or ECIAI39_2376.
- Reduced thioredoxin + UDP -> dUDP + H2O + Oxidized thioredoxin in the cytosol. Ribonucleoside-Diphosphate Reductase (UDP) (EC 1.17.4.1), encoded by ECIAI39_2377 or (ECIAI39_2866 and ECIAI39_2864 and ECIAI39_2865) or ECIAI39_2376.
- ATP + Reduced thioredoxin -> dATP + H2O + Oxidized thioredoxin in the cytosol. ribonucleoside-triphosphate reductase (ATP) (EC 1.17.4.2), encoded by ECIAI39_4713.
- GTP + Reduced thioredoxin -> dGTP + H2O + Oxidized thioredoxin in the cytosol. ribonucleoside-triphosphate reductase (GTP) (EC 1.17.4.2), encoded by ECIAI39_4713.
- ATP + H+ + sulfate -> 5-adenylyl sulfate(2-) + Diphosphate in the cytosol. Sulfate Adenylyltransferase (EC 2.7.7.4), encoded by 585057.6.3049_9.peg or 585057.6.3050_10.peg.
- 5-adenylyl sulfate(2-) + ATP -> ADP + H+ + Phosphoadenosine phosphosulfate in the cytosol. Adenylyl-Sulfate Kinase (EC 2.7.1.25), encoded by 585057.6.3048.peg.
- ATP + Thymidine -> ADP + dTMP + H+ in the cytosol. Thymidine Kinase (ATP:Thymidine) (EC 2.7.1.145, 2.7.1.21), encoded by (YP_002407573.1 or ECIAI39_1573) or YP_002408870.1.
- ATP + UMP <-> ADP + UDP in the cytosol. UMP Kinase (EC 2.7.4.14, 2.7.4.22, 2.7.4.4), encoded by YP_002406219.1 or (ECIAI39_0197 or YP_002406243.1) or (YP_002410046.1 or ECIAI39_4518 or ECIAI39_4170).
- Cytidine + ITP(3-) -> CMP + H+ + IDP(3-) in the cytosol. ITPcytidine 5-phosphotransferase (EC 2.7.4.14), encoded by (YP_002408200.1 or ECIAI39_2237) or (ECIAI39_3225 or YP_002409149.1).
- ATP + IDP(3-) <-> ADP + ITP(3-) in the cytosol. Nucleoside-Diphosphate Kinase (ATP:IDP) (EC 2.7.4.6), encoded by ECIAI39_2719 or YP_002408657.1.

Genes: ECIAI39_4685, ECIAI39_4265, 585057.6.210_17.peg, ECIAI39_0197, YP_002406243.1, YP_002408912.1, ECIAI39_3550, ECIAI39_2984, YP_002406153.1, ECIAI39_0104, ECIAI39_3531, 585057.6.3048.peg, 585057.6.4788.peg, ECIAI39_1063, YP_002407078.1, ECIAI39_0052, ECIAI39_4686, ECIAI39_3529, ECIAI39_3199, YP_002409571.1, ECIAI39_3668, ECIAI39_0947, YP_002406969.1, ECIAI39_3225, YP_002409149.1, YP_002408200.1, ECIAI39_2237, YP_002407439.1, ECIAI39_1434, YP_002406970.1, ECIAI39_0948, ECIAI39_4170, ECIAI39_4518, YP_002410046.1, ECIAI39_2063, YP_002408028.1, YP_002407573.1, ECIAI39_1573, YP_002408870.1, YP_002408500.1, ECIAI39_4916, YP_002410761.1, 585057.6.115.peg, 585057.6.2813_17.peg, ECIAI39_2302, ECIAI39_0031, ECIAI39_0194, ECIAI39_3008, ECIAI39_3281, ECIAI39_3282, ECIAI39_3283, 585057.6.2812_19.peg, ECIAI39_2719, YP_002408657.1, 585057.6.2827_16.peg, ECIAI39_3052, ECIAI39_3048, ECIAI39_3051, YP_002406210.1, ECIAI39_4172, ECIAI39_3203, ECIAI39_2550, ECIAI39_2377, ECIAI39_2865, ECIAI39_2866, ECIAI39_2864, ECIAI39_2376, ECIAI39_4713, 585057.6.3049_9.peg, 585057.6.3050_10.peg, 585057.6.3373_20.peg, YP_002406219.1, YP_002406936.1, ECIAI39_0992